Nitrogen metabolism in Helicobacter pylori XZ274
Subsystem of Path2Models BMID000000142332, a genome-scale metabolic model of Helicobacter pylori XZ274. It holds 10 reactions and 8 genes.
The model assigns no subsystems; reactions are grouped by the KEGG pathway of their KEGG reaction, so a group may be only a fragment of its pathway. Arrows are two-way because the pipeline did not curate directions.

reaction | equation | compartment | EC | gene rule | PMID
L-Glutamate:ammonia ligase (ADP-forming) | H(+) + L-glutamine zwitterion + ADP + phosphate <-> NH4(+) + ATP + L-glutamate | intracellular | 6.3.1.2 | MWE_1013 | -
L-Glutamate:NADP+ oxidoreductase (deaminating) | H2O + NADP(+) + L-glutamate <-> H(+) + NH4(+) + 2-oxoglutarate + NADPH | intracellular | 1.4.1.13, 1.4.1.2, 1.4.1.3, 1.4.1.4 | MWE_1251 or MWE_0835 | -
L-glutamate:NAD+ oxidoreductase (deaminating) | H2O + NAD(+) + L-glutamate <-> H(+) + NADH(2-) + NH4(+) + 2-oxoglutarate | intracellular | 1.4.1.2, 1.4.1.3, 1.4.1.4 | MWE_1251 or MWE_0835 | -
L-glutamate:NAD+ oxidoreductase (transaminating) | H(+) + NADH(2-) + 2-oxoglutarate + L-glutamine zwitterion <-> NAD(+) + 2 L-glutamate | intracellular | 1.4.1.14 | MWE_0835 or MWE_1251 | -
L-Glutamate:NADP+ oxidoreductase (transaminating) | H(+) + 2-oxoglutarate + L-glutamine zwitterion + NADPH <-> NADP(+) + 2 L-glutamate | intracellular | 1.4.1.13 | MWE_0835 or MWE_1251 | -
Formamide amidohydrolase | formamide + H2O <-> NH4(+) + formate | intracellular | 3.5.1.49 | MWE_1440 | -
Reduced flavodoxin:dinitrogen oxidoreductase (ATP-hydrolysing) | H2O + ATP + 6 a reduced flavodoxin + dinitrogen <-> 2 NH4(+) + 6 an oxidized flavodoxin + ADP + phosphate | intracellular | 1.19.6.1 | MWE_1352 | -
reduced ferredoxin:dinitrogen oxidoreductase (ATP-hydrolysing) | 8 H(+) + 8 reduced ferredoxin + 16 H2O + 16 ATP + dinitrogen <-> 2 NH4(+) + 8 oxidized ferredoxin + 16 ADP + 16 phosphate + H2 | intracellular | 1.18.6.1 | MWE_1352 | -
ethylnitronate:oxygen 2-oxidoreductase (nitrite-forming) | H(+) + nitrite + H2O + flavin mononucleotide + acetaldehyde <-> FMNH2 + nitroethane + dioxygen | intracellular | 1.13.12.16 | MWE_0673 | -
carbonate hydro-lyase (carbon-dioxide-forming) | H(+) + bicarbonate <-> CO(2) + H2O | intracellular | 1.6.5.4, 4.2.1.1 | MWE_0005 or MWE_1382 | -